One subsystem of Path2Models BMID000000140632, a genome-scale metabolic model of Prochlorococcus marinus (strain AS9601): 18 reactions and 17 genes.
The model assigns no subsystems; reactions are grouped by the KEGG pathway of their KEGG reaction, so a group may be only a fragment of its pathway. Arrows are two-way because the pipeline did not curate directions.

reaction | equation | compartment | EC | gene rule | PMID
D-fructose-1,6-bisphosphate D-glyceraldehyde-3-phosphate-lyase (glycerone-phosphate-forming) | D-fructofuranose 1,6-bisphosphate(4-) ⇌ D-glyceraldehyde 3-phosphate + glycerone phosphate | intracellular | 4.1.2.13 | A9601_08441 or A9601_08451 | -
D-glyceraldehyde-3-phosphate aldose-ketose-isomerase | glycerone phosphate ⇌ D-glyceraldehyde 3-phosphate | intracellular | 5.3.1.1 | A9601_10411 | -
D-glyceraldehyde-3-phosphate:NAD+ oxidoreductase (phosphorylating) | H(+) + NADH(2-) + 3-phosphonato-D-glyceroyl phosphate(4-) ⇌ D-glyceraldehyde 3-phosphate + NAD(+) + phosphate | intracellular | 1.2.1.12, 1.2.1.13, 1.2.1.59 | A9601_00221 | -
D-glyceraldehyde-3-phosphate:NADP+ oxidoreductase (phosphorylating) | H(+) + 3-phosphonato-D-glyceroyl phosphate(4-) + NADPH ⇌ NADP(+) + D-glyceraldehyde 3-phosphate + phosphate | intracellular | 1.2.1.13, 1.2.1.59 | A9601_00221 | -
Sedoheptulose-7-phosphate:D-glyceraldehyde-3-phosphate glycolaldehyde transferase | sedoheptulose 7-phosphate(2-) + D-glyceraldehyde 3-phosphate ⇌ D-xylulose 5-phosphate(2-) + D-ribose 5-phosphate | intracellular | 2.2.1.1 | A9601_14541 or A9601_14551 or A9601_18201 | -
D-ribose-5-phosphate aldose-ketose-isomerase | D-ribulose 5-phosphate(2-) ⇌ D-ribose 5-phosphate | intracellular | 5.3.1.20, 5.3.1.6 | A9601_16931 | -
D-Ribulose-5-phosphate 3-epimerase | D-xylulose 5-phosphate(2-) ⇌ D-ribulose 5-phosphate(2-) | intracellular | 5.1.3.1 | A9601_08281 | -
ATP:D-ribulose-5-phosphate 1-phosphotransferase | H(+) + D-ribulose 1,5-bisphosphate(4-) + ADP ⇌ D-ribulose 5-phosphate(2-) + ATP | intracellular | 2.7.1.19 | A9601_08491 | -
D-Fructose 6-phosphate:D-glyceraldehyde-3-phosphate glycolaldehyde transferase | D-xylulose 5-phosphate(2-) + D-erythrose 4-phosphate(2-) ⇌ D-glyceraldehyde 3-phosphate + beta-D-fructofuranose 6-phosphate(2-) | intracellular | 2.2.1.1 | A9601_14541 or A9601_14551 or A9601_18201 | -
D-Fructose-1,6-bisphosphate 1-phosphohydrolase | H2O + D-fructofuranose 1,6-bisphosphate(4-) ⇌ beta-D-fructofuranose 6-phosphate(2-) + phosphate | intracellular | 3.1.3.11 | A9601_08291 | -
Sedoheptulose 1,7-bisphosphate D-glyceraldehyde-3-phosphate-lyase | D-erythrose 4-phosphate(2-) + glycerone phosphate ⇌ sedoheptulose 1,7-bisphosphate(4-) | intracellular | 4.1.2.-, 4.1.2.13 | A9601_08441 or A9601_08451 | -
Sedoheptulose 1,7-bisphosphate 1-phosphohydrolase | sedoheptulose 7-phosphate(2-) + phosphate ⇌ sedoheptulose 1,7-bisphosphate(4-) + H2O | intracellular | 3.1.3.11, 3.1.3.37 | A9601_08291 | -
ATP:3-phospho-D-glycerate 1-phosphotransferase | 3-phosphonato-D-glyceroyl phosphate(4-) + ADP ⇌ 3-phospho-D-glycerate + ATP | intracellular | 2.7.2.3 | A9601_02131 | -
3-phospho-D-glycerate carboxy-lyase (dimerizing; D-ribulose-1,5-bisphosphate-forming) | 2 H(+) + 2 3-phospho-D-glycerate ⇌ D-ribulose 1,5-bisphosphate(4-) + CO(2) + H2O | intracellular | 4.1.1.39 | A9601_06061 or A9601_06071 | -
phosphate:oxaloacetate carboxy-lyase (adding phosphate;phosphoenolpyruvate-forming) | H(+) + oxaloacetate + phosphate ⇌ CO(2) + H2O + phosphoenolpyruvate | intracellular | 4.1.1.31 | A9601_17821 | -
ATP:oxaloacetate carboxy-lyase (transphosphorylating;phosphoenolpyruvate-forming) | CO(2) + ADP + phosphoenolpyruvate ⇌ ATP + oxaloacetate | intracellular | 4.1.1.49 | A9601_17821 | -
L-Aspartate:2-oxoglutarate aminotransferase | oxaloacetate + L-glutamate ⇌ 2-oxoglutarate + L-aspartate(1-) | intracellular | 2.6.1.1 | A9601_07291 | -
L-Alanine:2-oxoglutarate aminotransferase | pyruvate + L-glutamate ⇌ 2-oxoglutarate + L-alanine zwitterion | intracellular | 2.6.1.2 | A9601_09411 or A9601_07291 | -

Subsystem: Carbon fixation in photosynthetic organisms